1965612.0 (lanl/friendlyNets): superpathway of chorismate metabolism
Organism: Collinsella sp. An268
3 reactions and 1 gene.
The model file names no subsystems; reactions are grouped by the subsystem or pathway that their identifiers have in BiGG, VMH, KEGG or MetaCyc, so a group may be only a fragment of its pathway.

1. GTP 7,8-8,9-dihydrolase (rxn00299_c0), EC 3.5.4.16
   H2O + GTP -> Formate + H+ + 7,8-Dihydroneopterin 3'-triphosphate  (cytosol)
   Genes: WP_087203633.1

2. 1,4-dihydroxy-2-naphthoate octaprenyltransferase (rxn08333_c0), EC 2.5.1.74
   1-4-Dihydroxy-2-naphthoate + Farnesylfarnesylgeraniol -> 2-Demethylmenaquinol 8 + CO2 + PPi  (cytosol)

3. 5-demethylubiquinone-8 methyltransferase (rxn40674_c0), EC 2.1.1.64
   S-Adenosyl-L-methionine + 2-Octaprenyl-3-methyl-5-hydroxy-6-methoxy-1,4-benzoquinone -> S-Adenosyl-homocysteine + H+ + Ubiquinol-8  (cytosol)